One subsystem of Model Exported from COBRA Toolbox (Ampholyt/ppa-yli-comparison), a genome-scale metabolic model of Yarrowia lipolytica CLIB122: 155 reactions and 8 genes.

1. D Glucose exchange
   => D_Glucose  (extracellular)
   Genes: COBRAProtein236 or COBRAProtein310 or COBRAProtein230 or COBRAProtein58 or COBRAProtein457 or COBRAProtein52 or COBRAProtein4 or COBRAProtein15

2. HCO3 equilibration reaction, EC 4.2.1.1
   H2O + CO2 <=> H + Bicarbonate  (cytoplasm)

3. HCO3 equilibration reaction, EC 4.2.1.1
   H2O + CO2 <=> H + Bicarbonate  (mitochondrion)

4. HCO3 equilibrium reaction nuclear, EC 4.2.1.1
   H2O + CO2 <=> H + Bicarbonate  (nucleus)

5. DGL
   H2O + 0.01 1 2 Diacylglycerol yeast specific => H + 0.06 Dodecanoate n C120 + 0.02 Decanoate n C100 + 0.1 tetradecanoate n C140 + 0.27 Hexadecanoate n C160 + 0.17 Hexadecenoate n C161 + 0.05 octadecanoate n C180 + 0.24 octadecenoate n C181 + 0.09 octadecadienoate n C182 + 0.01 mag SC c  (cytoplasm)

6. dodecanoate transport
   Dodecanoate n C120 [cytoplasm] <=> Dodecanoate n C120 [extracellular]

7. MGL
   H2O + 0.01 mag SC c => H + Glycerol + 0.06 Dodecanoate n C120 + 0.02 Decanoate n C100 + 0.1 tetradecanoate n C140 + 0.27 Hexadecanoate n C160 + 0.17 Hexadecenoate n C161 + 0.05 octadecanoate n C180 + 0.24 octadecenoate n C181 + 0.09 octadecadienoate n C182  (cytoplasm)

8. DGRK SC
   ATP + 0.01 1 2 Diacylglycerol yeast specific => H + ADP + 0.01 Phosphatidate yeast specific  (cytoplasm)

9. membrane rSC4 bal
   0.012635 Ergosterol + 7e-06 Phosphatidate yeast specific + 6.9e-05 Phosphatidylcholine yeast specific + 5.1e-05 phosphatidylethanolamine yeast specific + 1.9e-05 phosphatidylserine yeast specific + 6.1e-05 phosphatidyl 1D myo inositol yeast specific + 0.001713 zymosterol => membrane_c  (cytoplasm)

10. membrane WOtag
   0.00073 Ergosterol + 1e-05 Phosphatidate yeast specific + 6e-05 Phosphatidylcholine yeast specific + 5e-05 phosphatidylethanolamine yeast specific + 2e-05 phosphatidylserine yeast specific + 5e-05 phosphatidyl 1D myo inositol yeast specific + 0.00157 zymosterol => membrane_c  (cytoplasm)

11. LRO1 ps
   0.01 phosphatidylserine yeast specific + 0.01 1 2 Diacylglycerol yeast specific => 0.01 triglyceride yeast specific + 0.01 lps SC c  (cytoplasm)

12. PLB lps
   H2O + 0.01 lps SC c => H + 0.0768 Palmitoyl CoA n C160CoA + 0.0374 Hexadecenoyl CoA n C161CoA + 0.0105 Stearoyl CoA n C180CoA + 0.249 Octadecenoyl CoA n C181CoA + 0.638 Octadecynoyl CoA n C182CoA + 0.01 gps SC c  (cytoplasm)

13. PL gps
   H2O + 0.01 gps SC c => H + L_Serine + Glycerol 3 phosphate  (cytoplasm)

14. ACAT epist
   0.09 Palmitoyl CoA n C160CoA + 0.63 Hexadecenoyl CoA n C161CoA + 0.04 Stearoyl CoA n C180CoA + 0.22 Octadecenoyl CoA n C181CoA + episterol + 0.02 Tetradecanoyl CoA n C140CoA => Coenzyme_A + 0.01 SEepist SC c  (cytoplasm)

15. SEH epist
   H2O + 0.01 SEepist SC c => episterol + 0.02 tetradecanoate n C140 + 0.09 Hexadecanoate n C160 + 0.63 Hexadecenoate n C161 + 0.04 octadecanoate n C180 + 0.22 octadecenoate n C181  (cytoplasm)

16. SEp form
   0.1735 SEepist SC c + 0.4082 SEergst SC c + 0.1327 SEfecost SC c + 0.0203 SElanost SC c + 0.2653 SEzymst SC c <=> SEparticle SC c  (cytoplasm)

17. ACAT ergst
   Ergosterol + 0.54 Palmitoyl CoA n C160CoA + 0.005 Hexadecenoyl CoA n C161CoA + 0.02 Stearoyl CoA n C180CoA + 0.43 Octadecenoyl CoA n C181CoA + 0.005 Tetradecanoyl CoA n C140CoA => Coenzyme_A + 0.01 SEergst SC c  (cytoplasm)

18. SEH ergst
   H2O + 0.01 SEergst SC c => Ergosterol + 0.005 tetradecanoate n C140 + 0.54 Hexadecanoate n C160 + 0.005 Hexadecenoate n C161 + 0.02 octadecanoate n C180 + 0.43 octadecenoate n C181  (cytoplasm)

19. ACAT fecost
   0.09 Palmitoyl CoA n C160CoA + 0.63 Hexadecenoyl CoA n C161CoA + 0.04 Stearoyl CoA n C180CoA + 0.22 Octadecenoyl CoA n C181CoA + fecosterol + 0.02 Tetradecanoyl CoA n C140CoA => Coenzyme_A + 0.01 SEfecost SC c  (cytoplasm)

20. SEH fecost
   H2O + 0.01 SEfecost SC c => fecosterol + 0.02 tetradecanoate n C140 + 0.09 Hexadecanoate n C160 + 0.63 Hexadecenoate n C161 + 0.04 octadecanoate n C180 + 0.22 octadecenoate n C181  (cytoplasm)

21. ACAT lanost
   0.21 Palmitoyl CoA n C160CoA + 0.38 Hexadecenoyl CoA n C161CoA + 0.07 Stearoyl CoA n C180CoA + 0.33 Octadecenoyl CoA n C181CoA + 0.01 Tetradecanoyl CoA n C140CoA + Lanosterol => Coenzyme_A + 0.01 SElanost SC c  (cytoplasm)

22. SEH lanost
   H2O + 0.01 SElanost SC c => H + 0.01 tetradecanoate n C140 + 0.21 Hexadecanoate n C160 + 0.38 Hexadecenoate n C161 + 0.07 octadecanoate n C180 + 0.33 octadecenoate n C181 + Lanosterol  (cytoplasm)

23. ACAT zymst
   zymosterol + 0.04 Palmitoyl CoA n C160CoA + 0.5 Hexadecenoyl CoA n C161CoA + 0.03 Stearoyl CoA n C180CoA + 0.42 Octadecenoyl CoA n C181CoA + 0.01 Tetradecanoyl CoA n C140CoA => Coenzyme_A + 0.01 SEzymst SC c  (cytoplasm)

24. SEH zymst
   H2O + 0.01 SEzymst SC c => zymosterol + 0.01 tetradecanoate n C140 + 0.04 Hexadecanoate n C160 + 0.5 Hexadecenoate n C161 + 0.03 octadecanoate n C180 + 0.42 octadecenoate n C181  (cytoplasm)

25. PHOSPTD
   H2O + 0.01 1 Acyl sn glycerol 3 phosphate => Phosphate + 0.01 mag SC c  (cytoplasm)

26. PLB pc
   H2O + 0.01 Phosphatidylcholine yeast specific => H + 0.0768 Palmitoyl CoA n C160CoA + 0.0374 Hexadecenoyl CoA n C161CoA + 0.0105 Stearoyl CoA n C180CoA + 0.249 Octadecenoyl CoA n C181CoA + 0.638 Octadecynoyl CoA n C182CoA + 0.01 lpc SC c  (cytoplasm)

27. PLB lpc
   H2O + 0.01 lpc SC c => H + 0.0768 Palmitoyl CoA n C160CoA + 0.0374 Hexadecenoyl CoA n C161CoA + 0.0105 Stearoyl CoA n C180CoA + 0.249 Octadecenoyl CoA n C181CoA + 0.638 Octadecynoyl CoA n C182CoA + 0.01 gpc SC c  (cytoplasm)

28. PL gpc
   H2O + 0.01 gpc SC c => H + Choline + Glycerol 3 phosphate  (cytoplasm)

29. PLB pe
   H2O + 0.01 phosphatidylethanolamine yeast specific => H + 0.0768 Palmitoyl CoA n C160CoA + 0.0374 Hexadecenoyl CoA n C161CoA + 0.0105 Stearoyl CoA n C180CoA + 0.249 Octadecenoyl CoA n C181CoA + 0.638 Octadecynoyl CoA n C182CoA + 0.01 lpe SC c  (cytoplasm)

30. PLB lpe
   H2O + 0.01 lpe SC c => H + 0.0768 Palmitoyl CoA n C160CoA + 0.0374 Hexadecenoyl CoA n C161CoA + 0.0105 Stearoyl CoA n C180CoA + 0.249 Octadecenoyl CoA n C181CoA + 0.638 Octadecynoyl CoA n C182CoA + 0.01 gpe SC c  (cytoplasm)

31. PL gpe
   H2O + 0.01 gpe SC c => H + Glycerol 3 phosphate + Ethanolamine  (cytoplasm)

32. PLB ps
   H2O + 0.01 phosphatidylserine yeast specific => H + 0.0768 Palmitoyl CoA n C160CoA + 0.0374 Hexadecenoyl CoA n C161CoA + 0.0105 Stearoyl CoA n C180CoA + 0.249 Octadecenoyl CoA n C181CoA + 0.638 Octadecynoyl CoA n C182CoA + 0.01 lps SC c  (cytoplasm)

33. glycogen c tp
   Glycogen [cytoplasm] <=> glycogen_c(e) [extracellular]

34. rETOHt
   Ethanol [cytoplasm] => Ethanol [extracellular]

Boundary reactions, extracellular, leaves the system: 1 3 beta D Glucan; 4_Aminobutanoate; 5 Amino 4 oxopentanoate; 8 Amino 7 oxononanoate; L_Arabinitol; Acetate; Adenine; Adenosine; 2_Oxoglutarate; L_Alanine; Allantoin; Allantoate; S Adenosyl L methionine; D_Arabinose; L_Arabinose; L_Arginine; L_Asparagine; L_Aspartate; butanoate; Biotin; Choline; Citrate; CO2; L_Carnitine; Cytosine; L_Cysteine; Cytidine; Deoxyadenosine; 7 8 Diaminononanoate; Deoxycytidine; Deoxyguanosine; Deoxyinosine; dTTP; Deoxyuridine; Ergosterol; Ethanol; FMN; Formate; D_Fructose; Fumarate; D_Galactose; D Glucosamine 6 phosphate; Glycolaldehyde; L_Glutamine; L_Glutamate; Glycine; Glycerol; Guanosine; Oxidized_glutathione; Guanine; Hexadecanoate n C160; hexanoate; Hexadecenoate n C161; L_Histidine; Hypoxanthine; L_Isoleucine; myo_Inositol; Inosine; potassium; L_Lactate; L_Leucine; L_Lysine; L_Malate; Maltose; D_Mannose; Melibiose; L_Methionine; S Methyl L methionine; Sodium; NMN; octadecanoate n C180; octadecenoate n C181; octadecadienoate n C182; Ornithine; Adenosine 3 5 bisphosphate; L_Phenylalanine; R Pantothenate; L_Proline; Putrescine; Pyruvate; D_Ribose; Riboflavin; D_Sorbitol; L_Sorbitol; L_Serine; Spermidine; Spermine; L_Sorbose; Succinate; Thiamin; Thiamin_monophosphate; Thiamine_diphosphate; L_Threonine; Thymine; Thymidine; Trehalose; L_Tryptophan; tetradecanoate n C140; L_Tyrosine; Uracil; Urea; Uridine; L_Valine; Xanthine; Xanthosine; D_Xylose; Xylitol; zymosterol; Decane; Dodecane; Hexadecane; Decanedioate; Dodecanedioate; DHexadecanedioate.

Boundary reactions, extracellular, both ways: H2O; H; Ammonium; O2; Phosphate; Sulfate.

Boundary reactions, extracellular, enters the system: tre_c(e).

Subsystem: Exchange